# Cardiolipin Biosynthesis CL(12:0/i-14:0/a-21:0/25:0) (PW195420)

Organism: Homo sapiens
Category: Metabolic

## Reactions among these elements
1. Dihydroxyacetone phosphate + NADH => Glycerol 3-phosphate + NAD; catalyst: Glycerol-3-phosphate dehydrogenase [NAD(+)], cytoplasmic (GPD1)
2. Lauroyl-CoA + Glycerol 3-phosphate => Coenzyme A + LysoPA(12:0/0:0); catalyst: Glycerol-3-phosphate acyltransferase (GPAM), glycerol-3-phosphate acyltransferase

## Proteins
Glycerol-3-phosphate dehydrogenase [NAD(+)], cytoplasmic (GPD1, P21695); 1-Acyl-sn-glycerol-3-phosphate acyltransferase epsilon (AGPAT5, Q9NUQ2); Phosphatidate cytidylyltransferase 2 (CDS2, O95674); CDP-diacylglycerol--glycerol-3-phosphate 3-phosphatidyltransferase, mitochondrial (PGS1, Q32NB8); Phosphatidylglycerophosphatase and protein-tyrosine phosphatase 1 (PTPMT1, Q8WUK0); Glycerol-3-phosphate acyltransferase

## Genes in the diagram
GPAM

## Metabolites
Coenzyme A; Cytidine monophosphate; Cytidine triphosphate; Dihydroxyacetone phosphate; Glycerol 3-phosphate; Hydrogen Ion; Isotetradecanoyl-CoA; Lauroyl-CoA; LysoPA(12:0/0:0); NAD; NADH; PG(16:0/16:0); Phosphate; Pyrophosphate; Water

## Summary
Cardiolipin (CL) is an important component of the inner mitochondrial membrane where it constitutes about 20% of the total lipid composition. It is essential for the optimal function of numerous enzymes that are involved in mitochondrial energy metabolism (Wikipedia). Cardiolipin biosynthesis occurs mainly in the mitochondria, but there also exists an alternative synthesis route for CDP-diacylglycerol that takes place in the endoplasmic reticulum. This second route may supplement this pathway. All membrane-localized enzymes are coloured dark green in the image. First, dihydroxyacetone phosphate (or glycerone phosphate) from glycolysis is used by the cytosolic enzyme glycerol-3-phosphate dehydrogenase [NAD(+)] to synthesize sn-glycerol 3-phosphate. Second, the mitochondrial outer membrane enzyme glycerol-3-phosphate acyltransferase esterifies an acyl-group to the sn-1 position of sn-glycerol 3-phosphate to form 1-acyl-sn-glycerol 3-phosphate (lysophosphatidic acid or LPA). Third, the enzyme 1-acyl-sn-glycerol-3-phosphate acyltransferase converts LPA into phosphatidic acid (PA or 1,2-diacyl-sn-glycerol 3-phosphate) by esterifying an acyl-group to the sn-2 position of the glycerol backbone. PA is then transferred to the inner mitochondrial membrane to continue cardiolipin synthesis. Fourth, magnesium-dependent phosphatidate cytidylyltransferase catalyzes the conversion of PA into CDP-diacylglycerol. Fifth, CDP-diacylglycerol--glycerol-3-phosphate 3-phosphatidyltransferase synthesizes phosphatidylglycerophosphate (PGP). Sixth, phosphatidylglycerophosphatase and protein-tyrosine phosphatase dephosphorylates PGP to form phosphatidylglycerol (PG). Last, cardiolipin synthase catalyzes the synthesis of cardiolipin by transferring a phosphatidyl group from a second CDP-diacylglycerol to PG. It requires a divalent metal cation cofactor.

## References
PMID 16678169, PMID 21173190, PMID 22409430, PMID 16460752